A KEGG organism pathway
Organism: Primulina eburnea (Eukaryotes > Plants > Eudicots > African violet family)
Derived from the reference map by orthology, which does not show that the pathway is active here.

## Reaction sequence 1
Step 1: ADP => dADP. dADP + Thioredoxin disulfide + H2O <=> Thioredoxin + ADP (R02017, EC 1.17.4.1). Catalysed by ribonucleoside-diphosphate reductase subunit M1: 140837037; ribonucleoside-diphosphate reductase subunit M2: 140804694, 140822248, 140826551.
Step 2: dADP <=> dATP. ATP + dADP <=> ADP + dATP (R01137, EC 2.7.4.6). Catalysed by nucleoside-diphosphate kinase: 140807976, 140821729, 140826671, 140829300.
Step 3: New starting compound: GDP => dGDP. dGDP + Thioredoxin disulfide + H2O <=> GDP + Thioredoxin (R02019, EC 1.17.4.1). Catalysed by ribonucleoside-diphosphate reductase subunit M1: 140837037; ribonucleoside-diphosphate reductase subunit M2: 140804694, 140822248, 140826551.
Step 4: dGDP <=> dGTP. ATP + dGDP <=> ADP + dGTP (R01857, EC 2.7.4.6). Catalysed by nucleoside-diphosphate kinase: 140807976, 140821729, 140826671, 140829300.
Step 5: New starting compound: CDP => dCDP. dCDP + Thioredoxin disulfide + H2O <=> Thioredoxin + CDP (R02024, EC 1.17.4.1). Catalysed by ribonucleoside-diphosphate reductase subunit M1: 140837037; ribonucleoside-diphosphate reductase subunit M2: 140804694, 140822248, 140826551.
Step 6: dCDP <=> dCTP. ATP + dCDP <=> ADP + dCTP (R02326, EC 2.7.4.6). Catalysed by nucleoside-diphosphate kinase: 140807976, 140821729, 140826671, 140829300.
Step 7: New starting compound: UDP <=> dUDP. dUDP + Thioredoxin disulfide + H2O <=> Thioredoxin + UDP (R02018, EC 1.17.4.1). Catalysed by ribonucleoside-diphosphate reductase subunit M1: 140837037; ribonucleoside-diphosphate reductase subunit M2: 140804694, 140822248, 140826551.
Step 8: dUDP <=> dUTP. ATP + dUDP <=> ADP + dUTP (R02331, EC 2.7.4.6). Catalysed by nucleoside-diphosphate kinase: 140807976, 140821729, 140826671, 140829300.

## Reaction sequence 2
Step 1: UDP <=> dUDP. Reaction R02018 (140837037, 140804694, 140822248, 140826551), as in step 7 of reaction sequence 1.
Step 2: dUDP <=> dUTP. Reaction R02331 (140807976, 140821729, 140826671, 140829300), as in step 8 of reaction sequence 1.
Step 3: dUTP => dUMP. dUTP + H2O <=> dUMP + Diphosphate (R02100, EC 3.6.1.23). Catalysed by dUTP diphosphatase: 140807502.
Step 4: dUMP => dTMP. dUMP + 5,10-Methylenetetrahydrofolate <=> Dihydrofolate + dTMP (R02101, EC 2.1.1.45). Catalysed by dihydrofolate reductase / thymidylate synthase: 140819764.
Step 5: dTMP => dTDP. ATP + dTMP <=> ADP + dTDP (R02094, EC 2.7.4.9). Catalysed by dTMP kinase: 140823468.
Step 6: dTDP <=> dTTP. ATP + dTDP <=> ADP + dTTP (R02093, EC 2.7.4.6). Catalysed by nucleoside-diphosphate kinase: 140807976, 140821729, 140826671, 140829300.

## Reaction sequence 3
Step 1: IMP => Xanthosine 5'-phosphate. IMP + NAD+ + H2O <=> Xanthosine 5'-phosphate + NADH + H+ (R01130, EC 1.1.1.205). Catalysed by IMP dehydrogenase: 140836855.
Step 2: Xanthosine 5'-phosphate => GMP. ATP + Xanthosine 5'-phosphate + Ammonia <=> AMP + Diphosphate + GMP (R01230, EC 6.3.5.2). Catalysed by GMP synthase (glutamine-hydrolysing): 140814614. Alternatively: ATP + Xanthosine 5'-phosphate + L-Glutamine + H2O <=> AMP + Diphosphate + GMP + L-Glutamate (R01231, EC 6.3.5.2). Catalysed by GMP synthase (glutamine-hydrolysing): 140814614.
Step 3: GMP <=> GDP. ATP + GMP <=> ADP + GDP (R00332, EC 2.7.4.8). Catalysed by guanylate kinase: 140830713, 140833894, 140833900, 140839530, 140842824.
Step 4: GDP <=> GTP. ATP + GDP <=> ADP + GTP (R00330, EC 2.7.4.6). Catalysed by nucleoside-diphosphate kinase: 140807976, 140821729, 140826671, 140829300.

## Reaction sequence 4
Step 1: UMP <=> UDP. ATP + UMP <=> ADP + UDP (R00158, EC 2.7.4.14, 2.7.4.22). Catalysed by uridylate kinase: 140821683, 140826391; UMP-CMP kinase: 140825651, 140826682, 140841087, 140842638.
Step 2: UDP <=> UTP. ATP + UDP <=> ADP + UTP (R00156, EC 2.7.4.6). Catalysed by nucleoside-diphosphate kinase: 140807976, 140821729, 140826671, 140829300.
Step 3: UTP => CTP. ATP + UTP + Ammonia <=> ADP + Orthophosphate + CTP (R00571, EC 6.3.4.2). Catalysed by CTP synthase: 140836647, 140838610, 140840100, 140842311. Alternatively: ATP + UTP + L-Glutamine + H2O <=> ADP + Orthophosphate + CTP + L-Glutamate (R00573, EC 6.3.4.2). Catalysed by CTP synthase: 140836647, 140838610, 140840100, 140842311.
Step 4: CTP <=> CDP. ATP + CDP <=> ADP + CTP (R00570, EC 2.7.4.6). Catalysed by nucleoside-diphosphate kinase: 140807976, 140821729, 140826671, 140829300.

## Reaction sequence 5
Step 1: IMP => N6-(1,2-Dicarboxyethyl)-AMP. GTP + IMP + L-Aspartate <=> GDP + Orthophosphate + N6-(1,2-Dicarboxyethyl)-AMP (R01135, EC 6.3.4.4). Catalysed by adenylosuccinate synthase: 140839537, 140839549, 140842822.
Step 2: N6-(1,2-Dicarboxyethyl)-AMP => AMP. N6-(1,2-Dicarboxyethyl)-AMP <=> Fumarate + AMP (R01083, EC 4.3.2.2). Catalysed by adenylosuccinate lyase: 140828827.
Step 3: AMP <=> ADP. ATP + AMP <=> 2 ADP (R00127, EC 2.7.4.3). Catalysed by adenylate kinase: 140803356, 140807795, 140814016, 140820017, 140823611, 140823614, 140825066, 140825388, 140825580, 140832468; adenylate kinase: 140839980.
Step 4: ADP <=> ATP. ATP + NDP <=> ADP + Nucleoside triphosphate (R00331, EC 2.7.4.6). Catalysed by nucleoside-diphosphate kinase: 140807976, 140821729, 140826671, 140829300.

## Reaction sequence 6 (genes listed for only part of it)
Step 1: AMP => IMP. AMP + H2O <=> IMP + Ammonia (R00181, EC 3.5.4.6). Catalysed by AMP deaminase: 140805209, 140818463, 140819358, 140837157.
Step 2: IMP => Inosine. IMP + H2O <=> Inosine + Orthophosphate (R01126, EC 3.1.3.5). Catalysed by 5'/3'-nucleotidase: 140829201, 140829202, 140830691, 140834924.
Step 3: From the substrate of step 1: AMP => Adenosine. AMP + H2O <=> Adenosine + Orthophosphate (R00183, EC 3.1.3.5). Catalysed by 5'/3'-nucleotidase: 140829201, 140829202, 140830691, 140834924.
Step 4: Adenosine => Inosine. Reaction R01560. No gene is listed for this step.
Step 5: Inosine <=> Hypoxanthine. Reaction R01863. No gene is listed for this step.
Step 6: Hypoxanthine => Xanthine. Hypoxanthine + NAD+ + H2O <=> Xanthine + NADH + H+ (R01768, EC 1.17.1.4). Catalysed by xanthine dehydrogenase/oxidase: 140823243. Alternatively: Hypoxanthine + Oxygen + H2O <=> Xanthine + Hydrogen peroxide (R01769, EC 1.17.3.2). Catalysed by xanthine dehydrogenase/oxidase: 140823243.
Step 7: Xanthine => Urate. Xanthine + NAD+ + H2O <=> Urate + NADH + H+ (R02103, EC 1.17.1.4). Catalysed by xanthine dehydrogenase/oxidase: 140823243. Alternatively: Xanthine + H2O + Oxygen <=> Urate + Hydrogen peroxide (R02107, EC 1.17.3.2). Catalysed by xanthine dehydrogenase/oxidase: 140823243.

## Further reactions
GMP => Guanosine. GMP + H2O <=> Guanosine + Orthophosphate (R01227, EC 3.1.3.5). Catalysed by 5'/3'-nucleotidase: 140829201, 140829202, 140830691, 140834924.
ADP => AMP. ADP + H2O <=> AMP + Orthophosphate (R00122, EC 3.6.1.5). Catalysed by apyrase: 140809100; apyrase: 140820844.
Adenine <=> AMP. AMP + Diphosphate <=> Adenine + 5-Phospho-alpha-D-ribose 1-diphosphate (R00190, EC 2.4.2.7). Catalysed by adenine phosphoribosyltransferase: 140803447, 140819622, 140827641, 140828878, 140834337, 140834632.
Hypoxanthine => IMP. IMP + Diphosphate <=> Hypoxanthine + 5-Phospho-alpha-D-ribose 1-diphosphate (R01132, EC 2.4.2.8). Catalysed by hypoxanthine phosphoribosyltransferase: 140832834.
GDP => GMP. GDP + H2O <=> GMP + Orthophosphate (R00328, EC 3.6.1.5). Catalysed by apyrase: 140809100; apyrase: 140820844.
dGMP => Deoxyguanosine. dGMP + H2O <=> Deoxyguanosine + Orthophosphate (R01968, EC 3.1.3.5, 3.1.3.89). Catalysed by 5'/3'-nucleotidase: 140829201, 140829202, 140830691, 140834924; 5'-deoxynucleotidase: 140805876, 140817021.
Guanine => GMP. GMP + Diphosphate <=> Guanine + 5-Phospho-alpha-D-ribose 1-diphosphate (R01229, EC 2.4.2.8). Catalysed by hypoxanthine phosphoribosyltransferase: 140832834.
dGMP <=> dGDP. ATP + dGMP <=> ADP + dGDP (R02090, EC 2.7.4.8). Catalysed by guanylate kinase: 140830713, 140833894, 140833900, 140839530, 140842824.
CDP => CMP. CDP + H2O <=> CMP + Orthophosphate (R00514, EC 3.6.1.5). Catalysed by apyrase: 140809100; apyrase: 140820844.
Uracil => UMP. UMP + Diphosphate <=> Uracil + 5-Phospho-alpha-D-ribose 1-diphosphate (R00966, EC 2.4.2.9). Catalysed by uracil phosphoribosyltransferase: 140842507.
UMP => Uridine. UMP + H2O <=> Uridine + Orthophosphate (R00963, EC 3.1.3.5). Catalysed by 5'/3'-nucleotidase: 140829201, 140829202, 140830691, 140834924.
Uridine => UMP. ATP + Uridine <=> ADP + UMP (R00964, EC 2.7.1.48). Catalysed by uridine kinase: 140803322, 140804472, 140807826, 140816590, 140821974, 140822708, 140832892.
Uridine => UMP. GTP + Uridine <=> GDP + UMP (R00968, EC 2.7.1.48). Catalysed by uridine kinase: 140803322, 140804472, 140807826, 140816590, 140821974, 140822708, 140832892.
Uridine => Uracil. Uridine + H2O <=> Uracil + D-Ribose (R01080, EC 3.2.2.3). Catalysed by uridine nucleosidase: 140826084, 140827657.
CMP => Cytidine. CMP + H2O <=> Cytidine + Orthophosphate (R00511, EC 3.1.3.5, 3.1.3.91). Catalysed by 5'/3'-nucleotidase: 140829201, 140829202, 140830691, 140834924; 7-methylguanosine nucleotidase: 140817114.
Cytidine => CMP. ATP + Cytidine <=> ADP + CMP (R00513, EC 2.7.1.48). Catalysed by uridine kinase: 140803322, 140804472, 140807826, 140816590, 140821974, 140822708, 140832892.
CMP <=> CDP. ATP + CMP <=> ADP + CDP (R00512, EC 2.7.4.14). Catalysed by UMP-CMP kinase: 140825651, 140826682, 140841087, 140842638.
Cytidine => CMP. GTP + Cytidine <=> GDP + CMP (R00517, EC 2.7.1.48). Catalysed by uridine kinase: 140803322, 140804472, 140807826, 140816590, 140821974, 140822708, 140832892.
Cytidine => Uridine. Cytidine + H2O <=> Uridine + Ammonia (R01878, EC 3.5.4.5). Catalysed by cytidine deaminase: 140818540, 140818590, 140825876.
dCTP => dCMP. dCTP + H2O <=> dCMP + Diphosphate (R01668, EC 3.6.1.12). Catalysed by dCTP diphosphatase: 140803897, 140829986, 140835133.
dCMP => dUMP. dCMP + H2O <=> dUMP + Ammonia (R01663, EC 3.5.4.12). Catalysed by dCMP deaminase: 140833609.
dUMP => dUDP. ATP + dUMP <=> ADP + dUDP (R02098, EC 2.7.4.9). Catalysed by dTMP kinase: 140823468.
dUMP => Deoxyuridine. dUMP + H2O <=> Deoxyuridine + Orthophosphate (R02102, EC 3.1.3.5, 3.1.3.89). Catalysed by 5'/3'-nucleotidase: 140829201, 140829202, 140830691, 140834924; 5'-deoxynucleotidase: 140805876, 140817021.
Deoxyuridine => dUMP. ATP + Deoxyuridine <=> ADP + dUMP (R02099, EC 2.7.1.21). Catalysed by thymidine kinase: 140809447, 140836825.
dCMP => Deoxycytidine. dCMP + H2O <=> Deoxycytidine + Orthophosphate (R01664, EC 3.1.3.5, 3.1.3.89). Catalysed by 5'/3'-nucleotidase: 140829201, 140829202, 140830691, 140834924; 5'-deoxynucleotidase: 140805876, 140817021.
dCMP <=> dCDP. ATP + dCMP <=> ADP + dCDP (R01665, EC 2.7.4.14). Catalysed by UMP-CMP kinase: 140825651, 140826682, 140841087, 140842638.
Deoxycytidine => Deoxyuridine. Deoxycytidine + H2O <=> Deoxyuridine + Ammonia (R02485, EC 3.5.4.5). Catalysed by cytidine deaminase: 140818540, 140818590, 140825876.
dTMP => Thymidine. dTMP + H2O <=> Thymidine + Orthophosphate (R01569, EC 3.1.3.5, 3.1.3.89). Catalysed by 5'/3'-nucleotidase: 140829201, 140829202, 140830691, 140834924; 5'-deoxynucleotidase: 140805876, 140817021.
Thymidine => dTMP. ATP + Thymidine <=> ADP + dTMP (R01567, EC 2.7.1.21). Catalysed by thymidine kinase: 140809447, 140836825.
dTDP => dTMP. dTDP + H2O <=> dTMP + Orthophosphate (R02092, EC 3.6.1.5). Catalysed by apyrase: 140809100; apyrase: 140820844.
dTTP => dTDP. dTTP + H2O <=> dTDP + Orthophosphate (R02095, EC 3.6.1.5). Catalysed by apyrase: 140809100; apyrase: 140820844.
dTTP => dTMP. dTTP + H2O <=> dTMP + Diphosphate (R11323, EC 3.6.1.9). Catalysed by ectonucleotide pyrophosphatase/phosphodiesterase family member 1/3: 140818068, 140825867.
Adenosine <=> AMP. ATP + Adenosine <=> ADP + AMP (R00185, EC 2.7.1.20). Catalysed by adenosine kinase: 140839821, 140842563.
Xanthine => Xanthosine 5'-phosphate. Xanthosine 5'-phosphate + Diphosphate <=> Xanthine + 5-Phospho-alpha-D-ribose 1-diphosphate (R02142, EC 2.4.2.8). Catalysed by hypoxanthine phosphoribosyltransferase: 140832834.
Xanthosine 5'-phosphate => Xanthosine. Xanthosine 5'-phosphate + H2O <=> Xanthosine + Orthophosphate (R02719, EC 3.1.3.5). Catalysed by 5'/3'-nucleotidase: 140829201, 140829202, 140830691, 140834924.
ATP => ADP. ATP + H2O <=> ADP + Orthophosphate (R00086, EC 3.6.1.15, 3.6.1.5). Catalysed by apyrase: 140809100; nucleoside-triphosphatase: 140836477; apyrase: 140820844.
ATP => AMP. ATP + H2O <=> AMP + Diphosphate (R00087, EC 3.6.1.9). Catalysed by ectonucleotide pyrophosphatase/phosphodiesterase family member 1/3: 140818068, 140825867.
GTP => GDP. GTP + H2O <=> GDP + Orthophosphate (R00335, EC 3.6.1.5). Catalysed by apyrase: 140809100; apyrase: 140820844.
GTP => GMP. GTP + H2O <=> GMP + Diphosphate (R00426, EC 3.6.1.9). Catalysed by ectonucleotide pyrophosphatase/phosphodiesterase family member 1/3: 140818068, 140825867.
UTP => UDP. UTP + H2O <=> UDP + Orthophosphate (R00159, EC 3.6.1.5). Catalysed by apyrase: 140809100; apyrase: 140820844.
UTP => UMP. UTP + H2O <=> UMP + Diphosphate (R00662, EC 3.6.1.9). Catalysed by ectonucleotide pyrophosphatase/phosphodiesterase family member 1/3: 140818068, 140825867.
CTP => CMP. CTP + H2O <=> CMP + Diphosphate (R00515, EC 3.6.1.9). Catalysed by ectonucleotide pyrophosphatase/phosphodiesterase family member 1/3: 140818068, 140825867.
CTP => CDP. CTP + H2O <=> CDP + Orthophosphate (R00569, EC 3.6.1.5). Catalysed by apyrase: 140809100; apyrase: 140820844.
XTP => Xanthosine 5'-phosphate. XTP + H2O <=> Xanthosine 5'-phosphate + Diphosphate (R02720, EC 3.6.1.66). Catalysed by XTP/dITP diphosphohydrolase: 140835167.
dIDP <=> dITP. ATP + dIDP <=> ADP + dITP (R03530, EC 2.7.4.6). Catalysed by nucleoside-diphosphate kinase: 140807976, 140821729, 140826671, 140829300.
dITP => 2'-Deoxyinosine 5'-phosphate. dITP + H2O <=> 2'-Deoxyinosine 5'-phosphate + Diphosphate (R03531, EC 3.6.1.66). Catalysed by XTP/dITP diphosphohydrolase: 140835167.
2'-Deoxyinosine 5'-phosphate => Deoxyinosine. 2'-Deoxyinosine 5'-phosphate + H2O <=> Deoxyinosine + Orthophosphate (R12958, EC 3.1.3.5, 3.1.3.89). Catalysed by 5'/3'-nucleotidase: 140829201, 140829202, 140830691, 140834924; 5'-deoxynucleotidase: 140805876, 140817021.
ITP => IDP. ITP + H2O <=> IDP + Orthophosphate (R00719, EC 3.6.1.5). Catalysed by apyrase: 140809100; apyrase: 140820844.
IDP <=> ITP. ATP + IDP <=> ADP + ITP (R00722, EC 2.7.4.6). Catalysed by nucleoside-diphosphate kinase: 140807976, 140821729, 140826671, 140829300.
IDP => IMP. IDP + H2O <=> IMP + Orthophosphate (R00961, EC 3.6.1.5). Catalysed by apyrase: 140809100; apyrase: 140820844.
dAMP <=> dADP. ATP + dAMP <=> ADP + dADP (R01547, EC 2.7.4.3). Catalysed by adenylate kinase: 140803356, 140807795, 140814016, 140820017, 140823611, 140823614, 140825066, 140825388, 140825580, 140832468; adenylate kinase: 140839980.
dAMP => Deoxyadenosine. dAMP + H2O <=> Deoxyadenosine + Orthophosphate (R02088, EC 3.1.3.5, 3.1.3.89). Catalysed by 5'/3'-nucleotidase: 140829201, 140829202, 140830691, 140834924; 5'-deoxynucleotidase: 140805876, 140817021.

The pathway described above: Nucleotide metabolism - Primulina eburnea
KEGG pathway pebu01232
Class: Pathway map

## Modules complete in this genome
Adenine ribonucleotide biosynthesis, IMP => ADP,ATP (M00049)
Guanine ribonucleotide biosynthesis, IMP => GDP,GTP (M00050)
Pyrimidine ribonucleotide biosynthesis, UMP => UDP/UTP,CDP/CTP (M00052)
Deoxyribonucleotide biosynthesis, ADP/GDP/CDP/UDP => dATP/dGTP/dCTP/dUTP (M00053)
Pyrimidine deoxyribonucleotide biosynthesis, UDP => dTTP (M00938)
